A KEGG organism pathway
Organism: Escherichia coli O9 HS (commensal) (Prokaryotes > Bacteria > Enterobacteria > Escherichia)
The steps and any description are KEGG's general ones. This genome's genes are matched to them by orthology.

Reactions
* di-trans,poly-cis-Undecaprenyl diphosphate => di-trans,poly-cis-Undecaprenyl phosphate. di-trans,poly-cis-Undecaprenyl diphosphate + H2O <=> di-trans,poly-cis-Undecaprenyl phosphate + Orthophosphate (R05627, EC 3.6.1.27). Catalysed by undecaprenyl-diphosphatase: uppP (EcHS_A3235); undecaprenyl-diphosphatase: EcHS_A0902.
* UDP-N-acetyl-D-glucosamine + di-trans,poly-cis-Undecaprenyl phosphate => N-Acetyl-alpha-D-glucosaminyl-diphospho-ditrans,octacis-undecaprenol. UDP-N-acetyl-D-glucosamine + di-trans,poly-cis-Undecaprenyl phosphate <=> N-Acetyl-alpha-D-glucosaminyl-diphospho-ditrans,octacis-undecaprenol + UMP (R12859, EC 2.7.8.33). Catalysed by UDP-GlcNAc:undecaprenyl-phosphate/decaprenyl-phosphate GlcNAc-1-phosphate transferase: wecA (EcHS_A4001).

Name of this pathway: Teichoic acid biosynthesis - Escherichia coli O9 HS (commensal)
KEGG pathway ecx00552
Class: Metabolism > Glycan biosynthesis and metabolism
